One subsystem of EMBL GEMs Subdoligranulum variabile DSM 15176, a genome-scale metabolic model of Subdoligranulum variabile DSM 15176: 76 reactions and 44 genes.
The model file names no subsystems; reactions are grouped by the subsystem or pathway that their identifiers have in BiGG, VMH, KEGG or MetaCyc, so a group may be only a fragment of its pathway.

1. 4-amino-2-methyl-5-phosphomethylpyrimidine synthetase
   5-amino-1-(5-phospho-D-ribosyl)imidazole + H2O + NAD+ → 4-Amino-2-methyl-5-phosphomethylpyrimidine + 2 Formate + 3 H+ + NADH  (cytosol)
   Genes: WP_007045606.1

2. Phosphomethylpyrimidine kinase, EC 2.7.4.7
   4-Amino-2-methyl-5-phosphomethylpyrimidine + ATP → 2-Methyl-4-amino-5-hydroxymethylpyrimidine diphosphate + ADP  (cytosol)
   Genes: WP_007045607.1

3. Thiamine-phosphate diphosphorylase, EC 2.5.1.3
   2-Methyl-4-amino-5-hydroxymethylpyrimidine diphosphate + 4-Methyl-5-(2-phosphoethyl)-thiazole + H+ → Diphosphate + Thiamin monophosphate  (cytosol)
   Genes: WP_007045607.1 or WP_007045608.1

4. Thiamine-phosphate kinase, EC 2.7.4.16
   ATP + Thiamin monophosphate → ADP + Thiamine diphosphate  (cytosol)

5. Acidphosphatase, EC 3.1.3.2
   2 H2O + Thiamine diphosphate → H+ + 2 Phosphate + Thiamin  (cytosol)
   Genes: WP_007045869.1

6. Thiamine kinase, EC 2.7.1.89
   ATP + Thiamin → ADP + H+ + Thiamin monophosphate  (cytosol)
   Genes: WP_007046495.1

7. Biotin synthase, EC 2.8.1.6
   Dethiobiotin + 2 Sulfur ⇌ Biotin + Hydrogen sulfide  (cytosol)

8. Chorismate pyruvate lyase, EC 4.1.3.40
   Chorismate → 4-Hydroxybenzoate + Pyruvate  (cytosol)

9. 1-deoxy-D-xylulose 5-phosphate synthase, EC 2.2.1.7
   Glyceraldehyde 3-phosphate + H+ + Pyruvate → CO2 + 1-deoxy-D-xylulose 5-phosphate  (cytosol)
   Genes: WP_007046392.1

10. 1-deoxy-D-xylulose reductoisomerase, EC 1.1.1.267
   1-deoxy-D-xylulose 5-phosphate + H+ + NADPH → 2-C-methyl-D-erythritol 4-phosphate + NADP+  (cytosol)
   Genes: WP_007046592.1

11. 2-C-methyl-D-erythritol 4-phosphate cytidylyltransferase, EC 2.7.7.60
   2-C-methyl-D-erythritol 4-phosphate + CTP + H+ → 4-(cytidine 5'-diphospho)-2-C-methyl-D-erythritol + Diphosphate  (cytosol)

12. 4-(cytidine 5'-diphospho)-2-C-methyl-D-erythritol kinase, EC 2.7.1.148
   4-(cytidine 5'-diphospho)-2-C-methyl-D-erythritol + ATP → 2-phospho-4-(cytidine 5'-diphospho)-2-C-methyl-D-erythritol + ADP + H+  (cytosol)
   Genes: WP_007046686.1

13. 2-C-methyl-D-erythritol 2,4-cyclodiphosphate synthase, EC 4.6.1.12
   2-phospho-4-(cytidine 5'-diphospho)-2-C-methyl-D-erythritol → 2-C-methyl-D-erythritol 2,4-cyclodiphosphate + CMP  (cytosol)
   Genes: WP_040917617.1

14. 2C-methyl-D-erythritol 2,4 cyclodiphosphate dehydratase
   2-C-methyl-D-erythritol 2,4-cyclodiphosphate + NADH → 1-hydroxy-2-methyl-2-(E)-butenyl 4-diphosphate + H2O + NAD+  (cytosol)
   Genes: WP_007046590.1

15. 1-hydroxy-2-methyl-2-(E)-butenyl 4-diphosphate reductase (dmpp), EC 1.17.1.2
   H+ + 1-hydroxy-2-methyl-2-(E)-butenyl 4-diphosphate + NADH → Dimethylallyl diphosphate + H2O + NAD+  (cytosol)
   Genes: WP_007047554.1

16. Dimethylallyltranstransferase, EC 2.5.1.1
   Dimethylallyl diphosphate + Isopentenyl diphosphate → Geranyl diphosphate + Diphosphate  (cytosol)
   Genes: WP_007046394.1

17. Geranyltranstransferase, EC 2.5.1.10
   Geranyl diphosphate + Isopentenyl diphosphate → Farnesyl diphosphate + Diphosphate  (cytosol)
   Genes: WP_007046394.1

18. Octaprenyl pyrophosphate synthase, EC 2.5.1.90
   Farnesyl diphosphate + 5 Isopentenyl diphosphate → All-trans-Octaprenyl diphosphate + 5 Diphosphate  (cytosol)

19. 1,4-dihydroxy-2-naphthoate octaprenyltransferase
   1,4-Dihydroxy-2-naphthoate + All-trans-Octaprenyl diphosphate → 2-Demethylmenaquinone 8 + CO2 + H+ + Diphosphate  (cytosol)

20. S-adenosylmethione:2-demethylmenaquinone methyltransferase
   2-Demethylmenaquinone 8 + S-Adenosyl-L-methionine → S-Adenosyl-L-homocysteine + H+ + Menaquinone 8  (cytosol)

21. Undecaprenyl diphosphate synthase, EC 2.5.1, 2.5.1.31, 2.5.1.
   Farnesyl diphosphate + 8 Isopentenyl diphosphate → 8 Diphosphate + Undecaprenyl diphosphate  (cytosol)
   Genes: WP_007045985.1

22. 1-hydroxy-2-methyl-2-(E)-butenyl 4-diphosphate reductase (ipdp), EC 1.17.1.2
   H+ + 1-hydroxy-2-methyl-2-(E)-butenyl 4-diphosphate + NADH → H2O + Isopentenyl diphosphate + NAD+  (cytosol)
   Genes: WP_007047554.1

23. Pyridoxine 5'-phosphate synthase
   1-deoxy-D-xylulose 5-phosphate + NAD+ + O-Phospho-4-hydroxy-L-threonine → CO2 + H+ + 2 H2O + NADH + Pyridoxine 5'-phosphate + Phosphate  (cytosol)

24. Pyridoxine 5-phosphate phosphatase, EC 3.1.3.74
   H2O + Pyridoxine 5'-phosphate → Phosphate + Pyridoxine  (cytosol)
   Genes: WP_007045630.1 or WP_007046768.1

25. Pyridoxine kinase, EC 2.7.1.35
   ATP + Pyridoxine → ADP + H+ + Pyridoxine 5'-phosphate  (cytosol)
   Genes: WP_007045969.1 or WP_007048517.1

26. Thiazole phosphate synthesis
   ATP + L-Cysteine + 1-deoxy-D-xylulose 5-phosphate + L-Tyrosine → 4-Methyl-5-(2-phosphoethyl)-thiazole + L-Alanine + AMP + CO2 + H+ + H2O + Diphosphate + 4-Hydroxy-benzyl alcohol  (cytosol)

27. Alanine transaminase
   L-Alanine + Pyridoxal 5'-phosphate → Pyridoxamine 5'-phosphate + Pyruvate  (cytosol)
   Genes: WP_007045560.1

28. Hypothetical enyme, EC 3.1.3.74
   H2O + Pyridoxamine 5'-phosphate → Phosphate + Pyridoxamine  (cytosol)
   Genes: WP_007045630.1

29. Pyridoxamine kinase, EC 2.7.1.35
   ATP + Pyridoxamine → ADP + H+ + Pyridoxamine 5'-phosphate  (cytosol)
   Genes: WP_007045969.1 or WP_007048517.1

30. Pyridoxamine 5'-phosphate oxidase, EC 1.4.3.5
   H2O + O2 + Pyridoxamine 5'-phosphate → Hydrogen peroxide + Ammonium + Pyridoxal 5'-phosphate  (cytosol)
   Genes: WP_007047649.1

31. D-alanine transaminase
   D-Alanine + Pyridoxal 5'-phosphate → Pyridoxamine 5'-phosphate + Pyruvate  (cytosol)
   Genes: WP_007045560.1

32. Pyridoxal 5-phosphate phosphatase, EC 3.1.3.74
   H2O + Pyridoxal 5'-phosphate → Phosphate + Pyridoxal  (cytosol)
   Genes: WP_007045630.1 or WP_007046768.1 or WP_007047534.1

33. Pyridoxal kinase, EC 2.7.1.35
   ATP + Pyridoxal → ADP + H+ + Pyridoxal 5'-phosphate  (cytosol)
   Genes: WP_007045969.1 or WP_007048517.1

34. 2,3-dihydroxybenzoylserine hydrolase
   2,3-dihydroxybenzoylserine + H2O → 2,3-Dihydroxybenzoate + L-Serine  (cytosol)

35. 2,3-dihydroxybenzoate adenylate synthase, EC 2.7.7.58
   2,3-Dihydroxybenzoate + ATP + H+ → (2,3-Dihydroxybenzoyl)adenylate + Diphosphate  (cytosol)

36. Enterochelin synthase
   3 (2,3-Dihydroxybenzoyl)adenylate + 3 L-seryl-AMP → 6 AMP + Enterochelin + 6 H+  (cytosol)

37. (L-seryl)adenylate synthase
   ATP + H+ + L-Serine ⇌ Diphosphate + L-seryl-AMP  (cytosol)
   Genes: WP_007047653.1

38. Erythrose 4-phosphate dehydrogenase, EC 1.2.1.72
   D-Erythrose 4-phosphate + H2O + NAD+ ⇌ 4-Phospho-D-erythronate + 2 H+ + NADH  (cytosol)

39. Erythronate 4-phosphate (4per) dehydrogenase, EC 1.1.1.290
   4-Phospho-D-erythronate + NAD+ ⇌ H+ + NADH + 2-Oxo-3-hydroxy-4-phosphobutanoate  (cytosol)

40. O-Phospho-4-hydroxy-L-threonine:2-oxoglutarate aminotransferase, EC 2.6.1.52
   L-Glutamate + 2-Oxo-3-hydroxy-4-phosphobutanoate ⇌ 2-Oxoglutarate + O-Phospho-4-hydroxy-L-threonine  (cytosol)
   Genes: WP_007045973.1

41. 4-Hydroxy-L-threonine synthase, EC 4.2.3.1
   H2O + O-Phospho-4-hydroxy-L-threonine → 4-Hydroxy-L-threonine + Phosphate  (cytosol)
   Genes: WP_007046428.1

42. 4-Hydroxy-L-threonine kinase, EC 2.7.1
   4-Hydroxy-L-threonine + ATP → ADP + H+ + O-Phospho-4-hydroxy-L-threonine  (cytosol)

43. GDP diphosphokinase, EC 2.7.6.5
   ATP + GDP → AMP + H+ + Guanosine 3',5'-bis(diphosphate)  (cytosol)
   Genes: WP_007048035.1

44. Guanosine-3',5'-bis(diphosphate) 3'-diphosphatase, EC 3.1.7.2
   H2O + Guanosine 3',5'-bis(diphosphate) → GDP + Diphosphate  (cytosol)
   Genes: WP_007048035.1

45. GTP cyclohydrolase I, EC 3.5.4.16
   GTP + H2O → 2-Amino-4-hydroxy-6-(erythro-1,2,3-trihydroxypropyl)dihydropteridine triphosphate + Formate + H+  (cytosol)

46. Dihydroneopterin triphosphate pyrophosphatase, EC 3.6.1.67
   2-Amino-4-hydroxy-6-(erythro-1,2,3-trihydroxypropyl)dihydropteridine triphosphate + H2O → Dihydroneopterin monophosphate + H+ + Diphosphate  (cytosol)
   Genes: WP_007046069.1

47. Dihydroneopterin monophosphate dephosphorylase, EC 3.6.1.-
   Dihydroneopterin monophosphate + H2O → Dihydroneopterin + Phosphate  (cytosol)

48. Dihydroneopterin aldolase reversible, EC 4.1.2.25
   Dihydroneopterin ⇌ 6-hydroxymethyl dihydropterin + Glycolaldehyde  (cytosol)
   Genes: WP_007048105.1

49. 6-hydroxymethyl-dihydropterin pyrophosphokinase, EC 2.7.6.3
   6-hydroxymethyl dihydropterin + ATP → 6-hydroxymethyl-dihydropterin pyrophosphate + AMP + H+  (cytosol)

50. Dihydropteroate synthase, EC 2.5.1.15
   4-Aminobenzoate + 6-hydroxymethyl-dihydropterin pyrophosphate → Dihydropteroate + Diphosphate  (cytosol)

51. Dihydrofolate synthase, EC 6.3.2.17
   ATP + Dihydropteroate + L-Glutamate → ADP + 7,8-Dihydrofolate + H+ + Phosphate  (cytosol)
   Genes: WP_007046191.1

52. Dihydrofolate reductase, EC 1.5.1.3
   7,8-Dihydrofolate + H+ + NADPH ⇌ NADP+ + 5,6,7,8-Tetrahydrofolate  (cytosol)

53. GTP diphosphokinase, EC 2.7.6.5
   ATP + GTP → AMP + Guanosine 3'-diphosphate 5'-triphosphate + H+  (cytosol)
   Genes: WP_007046571.1

54. Guanosine 3'-diphosphate 5'-triphosphate 3'-diphosphatase, EC 3.1.7.2
   Guanosine 3'-diphosphate 5'-triphosphate + H2O → GTP + Diphosphate  (cytosol)
   Genes: WP_007048035.1

55. Hydroxyethylthiazole kinase, EC 2.7.1.50
   4-Methyl-5-(2-hydroxyethyl)-thiazole + ATP → 4-Methyl-5-(2-phosphoethyl)-thiazole + ADP + H+  (cytosol)
   Genes: WP_007045609.1

56. Hydroxymethylpyrimidine kinase (ATP), EC 2.7.1.49
   4-Amino-5-hydroxymethyl-2-methylpyrimidine + ATP → 4-Amino-2-methyl-5-phosphomethylpyrimidine + ADP + H+  (cytosol)
   Genes: WP_007045607.1 or WP_007045969.1

57. NAD diphosphatase, EC 3.6.1.9
   H2O + NAD+ → AMP + 2 H+ + NMN  (cytosol)
   Genes: WP_007046408.1

58. Nicotinamide-nucleotide adenylyltransferase, EC 2.7.7.18
   ATP + H+ + NMN → NAD+ + Diphosphate  (cytosol)
   Genes: WP_007047787.1

59. NAD kinase, EC 2.7.1.23
   ATP + NAD+ → ADP + H+ + NADP+  (cytosol)
   Genes: WP_007046390.1

60. NAD synthase (nh3), EC 6.3.1.5
   ATP + Deamino-NAD+ + Ammonium → AMP + H+ + NAD+ + Diphosphate  (cytosol)
   Genes: WP_007046363.1

61. Nicotinamidase, EC 3.5.1.19
   H2O + Nicotinamide → Nicotinate + Ammonium  (cytosol)
   Genes: WP_007046011.1

62. Naphthoate synthase, EC 4.1.3.36
   O-Succinylbenzoyl-CoA → CoA + 1,4-Dihydroxy-2-naphthoate  (cytosol)

63. Pantothenate kinase, EC 2.7.1.33
   ATP + (R)-Pantothenate → D-4'-Phosphopantothenate + ADP + H+  (cytosol)
   Genes: WP_007046757.1 or WP_007046931.1

64. Phosphopantothenate-cysteine ligase, EC 6.3.2.5
   D-4'-Phosphopantothenate + CTP + L-Cysteine → N-((R)-4-Phosphopantothenoyl)-L-cysteine + CMP + H+ + Diphosphate  (cytosol)
   Genes: WP_007046930.1

65. Phosphopantothenoylcysteine decarboxylase, EC 4.1.1.36
   N-((R)-4-Phosphopantothenoyl)-L-cysteine + H+ → CO2 + Pantetheine 4'-phosphate  (cytosol)
   Genes: WP_007046930.1

66. Pantetheine-phosphate adenylyltransferase, EC 2.7.7.3
   ATP + H+ + Pantetheine 4'-phosphate → Dephospho-CoA + Diphosphate  (cytosol)
   Genes: WP_007045830.1

67. Dephospho-CoA kinase, EC 2.7.1.24
   ATP + Dephospho-CoA → ADP + CoA + H+  (cytosol)
   Genes: WP_007046411.1

68. Riboflavin kinase, EC 2.7.1.26
   ATP + Riboflavin → ADP + FMN + H+  (cytosol)
   Genes: WP_007046640.1

69. FMN adenylyltransferase, EC 2.7.7.2
   ATP + FMN + H+ → FAD + Diphosphate  (cytosol)
   Genes: WP_007046640.1

70. FMN reductase, EC 1.5.1.42
   FMN + H+ + NADH → Reduced FMN + NAD+  (cytosol)
   Genes: WP_007047697.1

71. Ribosylnicotinamide kinase, EC 2.7.1.22
   ATP + N Ribosylnicotinamide C11H15N2O5 → ADP + H+ + NMN  (cytosol)
   Genes: WP_007048165.1

72. 5'-deoxyadenosine nuclosidase
   5'-Deoxyadenosine + H2O → 5'-deoxyribose + Adenine  (cytosol)

73. Biotin synthase
   [2Fe-2S] iron-sulfur cluster + S-Adenosyl-L-methionine + Dethiobiotin → [2Fe-1S] desulfurated iron-sulfur cluster + Biotin + 5'-Deoxyadenosine + H+ + L-Methionine  (cytosol)

74. ISC [2Fe-2S] regeneration
   [2Fe-1S] desulfurated iron-sulfur cluster + IscS with bound sulfur + IscU scaffold protein → 4 H+ + IscS sulfur acceptor protein + IscU with bound [2Fe-2S] cluster  (cytosol)
   Genes: WP_007045637.1 and WP_007045638.1

75. ISC Cysteine desulfuration
   L-Cysteine + IscS sulfur acceptor protein → L-Alanine + IscS with bound sulfur  (cytosol)
   Genes: WP_007045637.1

76. ISC [2Fe-2S] Transfer
   4 H+ + IscU with bound [2Fe-2S] cluster → [2Fe-2S] iron-sulfur cluster + IscU scaffold protein  (cytosol)
   Genes: WP_007045637.1 and WP_007045638.1

Genes: WP_007046428.1, WP_007045560.1, WP_007045606.1, WP_007046686.1, WP_007046191.1, WP_007048105.1, WP_007046394.1, WP_007047554.1, WP_007046069.1, WP_007046411.1, WP_007046592.1, WP_007046392.1, WP_007046640.1, WP_007047697.1, WP_007048035.1, WP_007046571.1, WP_007045609.1, WP_007045607.1, WP_007045969.1, WP_007045630.1, WP_007045637.1, WP_007045638.1, WP_007046590.1, WP_040917617.1, WP_007046408.1, WP_007046390.1, WP_007046363.1, WP_007047787.1, WP_007046011.1, WP_007045973.1, WP_007046768.1, WP_007046757.1, WP_007046931.1, WP_007046930.1, WP_007045830.1, WP_007047649.1, WP_007048517.1, WP_007047534.1, WP_007048165.1, WP_007047653.1, WP_007045869.1, WP_007046495.1, WP_007045608.1, WP_007045985.1

Subsystem: Cofactor and Prosthetic Group Biosynthesis